Pathway: Biotin metabolism - Sulfitobacter sp. JL08
KEGG pathway suli00780
Organism: Sulfitobacter sp. JL08 (Prokaryotes > Bacteria > Alphaproteobacteria > Sulfitobacter)
Projected from a reference pathway through KEGG orthologs, so not all of it need apply to this organism.
Class: Metabolism > Metabolism of cofactors and vitamins

Biotin (vitamin H or vitamin B7) is the essential cofactor of biotin-dependent carboxylases, such as pyruvate carboxylase and acetyl-CoA carboxylase. Mammals cannot synthesize biotin, while in bacteria, fungi, and plants it is synthesized from pimelate thioester through different pathways. In E. coli and many organisms, pimelate thioester is derived from malonyl-ACP. The pathway starts with the methylation to malonyl-ACP methyl ester, followed by the fatty acid chain elongation cycle to form pimeloyl-ACP methyl ester, which is then demethylated to form pimeloyl-ACP. Pimeloyl-ACP is converted to biotin through the final four steps in the biotin bicyclic ring assembly, which are conserved among biotin-producing organisms. In B. subtilis, biotin is derived from pimeloyl-ACP formed by oxidative cleavage of long-chain acyl-ACPs. Some bacteria synthesize biotin from pimeloyl-CoA derived from pimelate. Biotin is covalently attached to biotin-dependent carboxylase by biotin protein ligase, also known as holocarboxylase synthase in mammals, to form an active holocarboxylase. After degradation of the biotinylated carboxylase into biocytin, it is further degraded by biotinidase to release free biotin, which is recycled in holocarboxylase synthesis. Biotin is catabolized by beta-oxidation of the valeric acid side chain or oxidation of sulfur in the heterocyclic ring.

## Pimeloyl-ACP biosynthesis, BioC-BioH pathway, malonyl-ACP => pimeloyl-ACP (module M00572, partly present)
(1) Malonyl-[acyl-carrier protein] => Malonyl-[acp] methyl ester. Reaction R09543. No gene is listed for this step.
(2) Malonyl-[acp] methyl ester => 3-Ketoglutaryl-[acp] methyl ester. Malonyl-[acp] methyl ester + Malonyl-[acyl-carrier protein] <=> 3-Ketoglutaryl-[acp] methyl ester + CO2 + Acyl-carrier protein (R10115, EC 2.3.1.179, 2.3.1.41). Catalysed by 3-oxoacyl-[acyl-carrier-protein] synthase I: C1J05_03800; 3-oxoacyl-[acyl-carrier-protein] synthase II: fabF (C1J05_08760).
(3) 3-Ketoglutaryl-[acp] methyl ester => 3-Hydroxyglutaryl-[acp] methyl ester. 3-Ketoglutaryl-[acp] methyl ester + NADPH + H+ <=> 3-Hydroxyglutaryl-[acp] methyl ester + NADP+ (R10116, EC 1.1.1.100). Catalysed by 3-oxoacyl-[acyl-carrier protein] reductase: fabG (C1J05_08740), C1J05_13180, fabG (C1J05_00235).
(4) 3-Hydroxyglutaryl-[acp] methyl ester => Enoylglutaryl-[acp] methyl ester. 3-Hydroxyglutaryl-[acp] methyl ester <=> Enoylglutaryl-[acp] methyl ester + H2O (R10117, EC 4.2.1.59). Catalysed by 3-hydroxyacyl-[acyl-carrier-protein] dehydratase: fabZ (C1J05_09470).
(5) Enoylglutaryl-[acp] methyl ester => Glutaryl-[acp] methyl ester. Enoylglutaryl-[acp] methyl ester + NADPH + H+ <=> Glutaryl-[acp] methyl ester + NADP+ (R10118, EC 1.3.1.10). Catalysed by enoyl-[acyl-carrier protein] reductase I: C1J05_03795, C1J05_15835.
(6) Glutaryl-[acp] methyl ester => 3-Ketopimeloyl-[acp] methyl ester. Glutaryl-[acp] methyl ester + Malonyl-[acyl-carrier protein] <=> 3-Ketopimeloyl-[acp] methyl ester + CO2 + Acyl-carrier protein (R10119, EC 2.3.1.179, 2.3.1.41). Catalysed by 3-oxoacyl-[acyl-carrier-protein] synthase I: C1J05_03800; 3-oxoacyl-[acyl-carrier-protein] synthase II: fabF.
(7) 3-Ketopimeloyl-[acp] methyl ester => 3-Hydroxypimeloyl-[acp] methyl ester. 3-Ketopimeloyl-[acp] methyl ester + NADPH + H+ <=> 3-Hydroxypimeloyl-[acp] methyl ester + NADP+ (R10120, EC 1.1.1.100). Catalysed by 3-oxoacyl-[acyl-carrier protein] reductase: fabG, C1J05_13180.
(8) 3-Hydroxypimeloyl-[acp] methyl ester => Enoylpimeloyl-[acp] methyl ester. 3-Hydroxypimeloyl-[acp] methyl ester <=> Enoylpimeloyl-[acp] methyl ester + H2O (R10121, EC 4.2.1.59). Catalysed by 3-hydroxyacyl-[acyl-carrier-protein] dehydratase: fabZ.
(9) Enoylpimeloyl-[acp] methyl ester => Pimeloyl-[acyl-carrier protein] methyl ester. Enoylpimeloyl-[acp] methyl ester + NADPH + H+ <=> Pimeloyl-[acyl-carrier protein] methyl ester + NADP+ (R10122, EC 1.3.1.10). Catalysed by enoyl-[acyl-carrier protein] reductase I: C1J05_03795, C1J05_15835.
(10) Pimeloyl-[acyl-carrier protein] methyl ester => Pimeloyl-[acyl-carrier protein]. Reaction R09725. No gene is listed for this step.

## Further reactions
* Biotin => Biotinyl-5'-AMP. ATP + Biotin <=> Diphosphate + Biotinyl-5'-AMP (R01074, EC 6.3.4.15). Catalysed by BirA family transcriptional regulator, biotin operon repressor / biotin---[acetyl-CoA-carboxylase] ligase: C1J05_13215.
* Biotinyl-5'-AMP => Holo-[carboxylase]. Biotinyl-5'-AMP + Apo-[carboxylase] <=> AMP + Holo-[carboxylase] (R05145, EC 6.3.4.15). Catalysed by BirA family transcriptional regulator, biotin operon repressor / biotin---[acetyl-CoA-carboxylase] ligase: C1J05_13215.
